(S)-lactate fermentation to propanoate, acetate and hydrogen in an organism or community that the file does not name
Subsystem of filtered-Reactions.tbl (DriesClose/Validation-PaRMMoSaHN), a genome-scale metabolic model of an organism or community that the file does not name. It holds 8 reactions and 14 genes.

1. ATP:acetate phosphotransferase, EC 2.7.2.1
   ATP + Acetate ⇌ ADP + Acetylphosphate  (cytosol)
   Genes: EGBHEG_19490

2. acetyl-CoA:phosphate acetyltransferase, EC 2.3.1.8
   Phosphate + Acetyl-CoA ⇌ CoA + Acetylphosphate  (cytosol)
   Genes: EGBHEG_19485

3. (S)-Lactate:NAD+ oxidoreductase, EC 1.1.1.27
   NAD + L-Lactate ⇌ H+ + Pyruvate + NADH  (cytosol)
   Genes: EGBHEG_05185 or EGBHEG_11055 or EGBHEG_18560

4. Acetyl-CoA:formate C-acetyltransferase, EC 2.3.1.54
   Pyruvate + CoA → Formate + Acetyl-CoA  (cytosol)
   Genes: EGBHEG_18535 or EGBHEG_18545 or EGBHEG_23585 or EGBHEG_26235

5. Pyruvate:carbon-dioxide ligase (ADP-forming), EC 6.4.1.1
   Pyruvate + ATP + H2CO3 → Phosphate + H+ + ADP + Oxaloacetate  (cytosol)
   Genes: EGBHEG_05000 or EGBHEG_06090

6. (S)-malate hydro-lyase (fumarate-forming), EC 4.2.1.2
   L-Malate ⇌ H2O + Fumarate  (cytosol)
   Genes: EGBHEG_02865 or EGBHEG_15415 or EGBHEG_15620

7. 3-Mercaptolactate:NAD+ oxidoreductase, EC 1.1.1.27
   NAD + 3-Mercaptolactate ⇌ H+ + NADH + Mercaptopyruvate  (cytosol)
   Genes: EGBHEG_05185 or EGBHEG_11055 or EGBHEG_18560

8. propanoyl-CoA:formate C-propanoyltransferase, EC 2.3.1.54
   CoA + 2-Oxobutyrate → Formate + Propionyl-CoA  (cytosol)
   Genes: EGBHEG_18535 or EGBHEG_18545 or EGBHEG_23585 or EGBHEG_26235